Fatty Acid Degradation in Alistipes sp. Zagget8 (metagenomic species pangenome msp_1241)
Subsystem of Gut microbiome atlas model msp_1241, a genome-scale metabolic model of Alistipes sp. Zagget8 (metagenomic species pangenome msp_1241). It holds 7 reactions.
The model file names no subsystems; reactions are grouped by the subsystem or pathway that their identifiers have in BiGG, VMH, KEGG or MetaCyc, so a group may be only a fragment of its pathway.

reaction | equation | compartment | EC | gene rule | PMID
Butanoyl-CoA:oxygen 2-oxidoreductase | Crotonyl-CoA + FADH2 => FAD + Butyryl-CoA | cytosol | 1.3.3.6, 1.3.99.2, 1.3.99.3, 1.3.99.- | - | -
Palmitoyl-CoA:oxygen 2-oxidoreductase | FADH2 + (2E)-Hexadecenoyl-CoA => FAD + Palmitoyl-CoA | cytosol | 1.3.3.6, 1.3.99.3, 1.3.99.13, 1.3.99.- | - | -
Octanoyl-CoA:oxygen 2-oxidoreductase | FADH2 + (2E)-Octenoyl-CoA => FAD + Octanoyl-CoA | cytosol | 1.3.3.6, 1.3.99.3, 1.3.99.13, 1.3.99.- | - | -
Lauroyl-CoA:(acceptor) 2,3-oxidoreductase | FADH2 + (2E)-Dodecenoyl-CoA => FAD + Lauroyl-CoA | cytosol | 1.3.3.6, 1.3.99.3, 1.3.99.13, 1.3.99.- | - | -
Tetradecanoyl-CoA:(acceptor) 2,3-oxidoreductase | FADH2 + (2E)-Tetradecenoyl-CoA => FAD + Myristoyl-CoA | cytosol | 1.3.3.6, 1.3.99.3, 1.3.99.13, 1.3.99.- | - | -
Hexanoyl-CoA:(acceptor) 2,3-oxidoreductase | FADH2 + (2E)-Hexenoyl-CoA => FAD + Hexanoyl-CoA | cytosol | 1.3.3.6, 1.3.99.2, 1.3.99.3, 1.3.99.13, 1.3.99.- | - | -
Decanoyl-CoA:(acceptor) 2,3-oxidoreductase | FADH2 + (2E)-Decenoyl-CoA => FAD + Decanoyl-CoA | cytosol | 1.3.3.6, 1.3.99.3, 1.3.99.13, 1.3.99.- | - | -